# De Novo Triacylglycerol Biosynthesis TG(20:0/8:0/i-15:0) (SMP0105567, PW106608)

Organism: Rattus norvegicus
Category: Metabolite Pathway / Metabolic

## Steps
1. NADH + Dihydroxyacetone phosphate + Hydrogen Ion => NAD + Glycerol 3-phosphate; catalyst: Glycerol-3-phosphate dehydrogenase [NAD(+)], cytoplasmic (Gpd1l)
2. Eicosanoyl-CoA + Glycerol 3-phosphate => Coenzyme A + LPA(20:0/0:0); catalyst: Glycerol-3-phosphate acyltransferase 2, mitochondrial (Gpat2)
3. Transport: LPA(20:0/0:0) [Mitochondrial Outer Membrane] => LPA(20:0/0:0) [Endoplasmic Reticulum Membrane]
4. LPA(20:0/0:0) + Octanoyl-CoA => Coenzyme A + PA(20:0/8:0); catalyst: 1-acylglycerol-3-phosphate O-acyltransferase 1
5. Water + PA(20:0/8:0) => DG(20:0/8:0/0:0) + Phosphate; catalyst: Lipin 2
6. Isopentadecanoyl-CoA + DG(20:0/8:0/0:0) => Coenzyme A + TG(20:0/8:0/i-15:0); catalyst: Diacylglycerol O-acyltransferase (Dgat1)

## Linked pathways
Glycolysis via Dihydroxyacetone phosphate

## Proteins
Glycerol-3-phosphate dehydrogenase [NAD(+)] (Gpd1l, D3ZAP9); Glycerol-3-phosphate acyltransferase 2, mitochondrial (Gpat2, D3ZI76); 1-acylglycerol-3-phosphate O-acyltransferase 1; Lipin 2; Diacylglycerol O-acyltransferase 1 (Dgat1, Q9ERM3)

## Metabolites
Coenzyme A; DG(20:0/8:0/0:0); Dihydroxyacetone phosphate; Eicosanoyl-CoA; Glycerol 3-phosphate; Hydrogen Ion; Isopentadecanoyl-CoA; LPA(20:0/0:0); NAD; NADH; Octanoyl-CoA; PA(20:0/8:0); Phosphate; TG(20:0/8:0/i-15:0); Water

## Description
A triglyceride (TG, triacylglycerol, TAG, or triacylglyceride) is an ester derived from glycerol and three fatty acids. Triglycerides are the main constituents of body fat in humans and other animals, as well as vegetable fat. They are also present in the blood to enable the bidirectional transference of adipose fat and blood glucose from the liver, and are a major component of human skin oils (Wikipedia). De novo biosynthesis of triglycerides is also known as the phosphatidic acid pathway, and it is mainly associated with the liver and adipose tissue. All membrane-localized enzymes are coloured dark green in the image. First, dihydroxyacetone phosphate (or glycerone phosphate) from glycolysis is used by the cytosolic enzyme glycerol-3-phosphate dehydrogenase [NAD(+)] to synthesize sn-glycerol 3-phosphate. Second, the mitochondrial outer membrane enzyme glycerol-3-phosphate acyltransferase esterifies an acyl-group to the sn-1 position of sn-glycerol 3-phosphate to form 1-acyl-sn-glycerol 3-phosphate (lysophosphatidic acid or LPA). The next three steps are localized to the endoplasmic reticulum membrane. The enzyme 1-acyl-sn-glycerol-3-phosphate acyltransferase converts LPA into phosphatidic acid (1,2-diacyl-sn-glycerol 3-phosphate) by esterifying an acyl-group to the sn-2 position of the glycerol backbone. Next, magnesium-dependent phosphatidate phosphatase catalyzes the conversion of phosphatidic acid into diacylglycerol. Last, the enzyme diacylglycerol O-acyltransferase synthesizes triacylglycerol from diacylglycerol and a fatty acyl-CoA.

## References
PMID 15057822, PMID 22673903